Organism: Mus musculus
Category: Metabolite Pathway / Metabolic

## Description
A triglyceride (TG, triacylglycerol, TAG, or triacylglyceride) is an ester derived from glycerol and three fatty acids. Triglycerides are the main constituents of body fat in humans and other animals, as well as vegetable fat. They are also present in the blood to enable the bidirectional transference of adipose fat and blood glucose from the liver, and are a major component of human skin oils. (Wikipedia) De novo biosynthesis of triglycerides is also known as the phosphatidic acid pathway, and it is mainly associated with the liver and adipose tissue. All membrane-localized enzymes are coloured dark green in the image. First, dihydroxyacetone phosphate (or glycerone phosphate) from glycolysis is used by the cytosolic enzyme glycerol-3-phosphate dehydrogenase [NAD(+)] to synthesize sn-glycerol 3-phosphate. Second, the mitochondrial outer membrane enzyme glycerol-3-phosphate acyltransferase esterifies an acyl-group to the sn-1 position of sn-glycerol 3-phosphate to form 1-acyl-sn-glycerol 3-phosphate (lysophosphatidic acid or LPA). The next three steps are localized to the endoplasmic reticulum membrane. The enzyme 1-acyl-sn-glycerol-3-phosphate acyltransferase converts LPA into phosphatidic acid (1,2-diacyl-sn-glycerol 3-phosphate) by esterifying an acyl-group to the sn-2 position of the glycerol backbone. Next, magnesium-dependent phosphatidate phosphatase catalyzes the conversion of phosphatidic acid into diacylglycerol. Last, the enzyme diacylglycerol O-acyltransferase synthesizes triacylglycerol from diacylglycerol and a fatty acyl-CoA.

## Reactions among these elements
1. Dihydroxyacetone phosphate + NADH => Glycerol 3-phosphate + NAD; catalyst: Glycerol-3-phosphate dehydrogenase [NAD(+)], cytoplasmic (Gpd1)
2. Tetracosanoyl-CoA   + Glycerol 3-phosphate => Coenzyme A + LysoPA(24:0/0:0); catalyst: Glycerol-3-phosphate acyltransferase (Gpam)
3. LysoPA(24:0/0:0) + γ-Linolenoyl-CoA => Coenzyme A + PA(24:0/18:3(6Z,9Z,12Z)); catalyst: 1-Acyl-sn-glycerol-3-phosphate acyltransferase
4. PA(24:0/18:3(6Z,9Z,12Z)) + Water => DG(24:0/18:3(6Z,9Z,12Z)/0:0) + Phosphate; catalyst: Phosphatidate phosphatase
5. DG(24:0/18:3(6Z,9Z,12Z)/0:0) + Dihomo-γ-Linolenoyl-CoA => TG(24:0/18:3(6Z,9Z,12Z)/20:3(8Z,11Z,14Z)) + Coenzyme A; catalyst: Diacylglycerol O-acyltransferase

## Proteins
Glycerol-3-phosphate dehydrogenase [NAD(+)], cytoplasmic (Gpd1, P13707)

## Metabolites
Coenzyme A; DG(24:0/18:3(6Z,9Z,12Z)/0:0); Dihomo-γ-Linolenoyl-CoA; Dihydroxyacetone phosphate; Glycerol 3-phosphate; Hydrogen Ion; LysoPA(24:0/0:0); NAD; NADH; PA(24:0/18:3(6Z,9Z,12Z)); Phosphate; Tetracosanoyl-CoA  ; TG(24:0/18:3(6Z,9Z,12Z)/20:3(8Z,11Z,14Z)); Water; γ-Linolenoyl-CoA

## References
PMID 3027100, PMID 3755721, PMID 3015943, PMID 1721057, PMID 16682971, PMID 16141072, PMID 9299423, PMID 14656967, PMID 15367102, PMID 11792863, PMID 11138012, PMID 9789033

Pathway: De Novo Triacylglycerol Biosynthesis TG(24:0/18:3(6Z,9Z,12Z)/20:3(8Z,11Z,14Z)) (SMP0145576)